# RNA degradation - Leclercia sp. LSNIH1
KEGG pathway lei03018
Organism: Leclercia sp. LSNIH1 (Prokaryotes > Bacteria > Enterobacteria > Leclercia)
The steps and any description are KEGG's general ones. This genome's genes are matched to them by orthology.
Class: Genetic Information Processing > Folding, sorting and degradation

The correct processing, quality control and turnover of cellular RNA molecules are critical to many aspects in the expression of genetic information. In eukaryotes, two major pathways of mRNA decay exist and both pathways are initiated by poly(A) shortening of the mRNA. In the 5' to 3' pathway, this is followed by decapping which then permits the 5' to 3' exonucleolytic degradation of transcripts. In the 3' to 5' pathway, the exosome, a large multisubunit complex, plays a key role. The exosome exists in archaeal cells, too. In bacteria, endoribonuclease E, a key enzyme involved in RNA decay and processing, organizes a protein complex called degradosome. RNase E or R interacts with the phosphate-dependent exoribonuclease polynucleotide phosphorylase, DEAD-box helicases, and additional factors in the RNA-degrading complex.

Genes:
  C2U54_23675: RNA pyrophosphohydrolase [K08311; EC 3.6.1.-]
  C2U54_13530: ribonuclease E [K08300; EC 3.1.26.12]
  C2U54_03875: ATP-dependent RNA helicase RhlB [K03732; EC 5.6.2.7]
  C2U54_23455: phosphopyruvate hydratase [K01689; EC 4.2.1.11]
  pnp (C2U54_01880): polyribonucleotide nucleotidyltransferase [K00962; EC 2.7.7.8]
  C2U54_11745: ATP-dependent RNA helicase RhlE [K11927; EC 5.6.2.7]
  C2U54_06895: ribonuclease R [K12573; EC 3.1.13.1]
  C2U54_01865: DEAD/DEAH family ATP-dependent RNA helicase [K05592; EC 5.6.2.7]
  C2U54_03695: ATP-dependent DNA helicase RecQ [K03654; EC 5.6.2.4]
  rho (C2U54_03865): transcription termination factor Rho [K03628]
  pfkA (C2U54_04225): 6-phosphofructokinase [K00850; EC 2.7.1.11]
  C2U54_08385: molecular chaperone DnaK [K04043]
  groL (C2U54_06680): chaperonin GroEL [K04077; EC 5.6.1.7]
  C2U54_06860: RNA chaperone Hfq [K03666]
  ppk1 (C2U54_21920): polyphosphate kinase 1 [K00937; EC 2.7.4.1]
  ppk2 (C2U54_16515): polyphosphate kinase 2 [K22468; EC 2.7.4.34]
  C2U54_08965: polynucleotide adenylyltransferase [K00970; EC 2.7.7.19]
